2014_08_27_model (marichards/methanococcus): Peptidoglycan biosynthesis
Organism: an organism or community that the file does not name
4 reactions and 4 genes.
The model file names no subsystems; reactions are grouped by the subsystem or pathway that their identifiers have in BiGG, VMH, KEGG or MetaCyc, so a group may be only a fragment of its pathway.

1. Undecaprenyl-diphospho-N-acetylmuramoyl-(N-acetylglucosamine)-, EC 6.3.5.-
   ATP + NH3 + Undecaprenyl-diphospho-N-acetylmuramoyl-N-acetylglucosamine-L-alanyl-gamma-D-glutamyl-L-lysyl-D-alanyl-D-alanine => H + Phosphate + ADP + Undecaprenyl-diphospho-N-acetylmuramoyl-N-acetylglucosamine-L-alanyl-D-isoglutaminyl-L-lysyl-D-alanyl-D-alanine  (cytosol)
   Genes: mmp1206

2. Undecaprenyl-diphosphate phosphohydrolase, EC 3.6.1.27
   H2O + Bactoprenyl_diphosphate => H + Phosphate + Undecaprenylphosphate  (cytosol)
   Genes: mmp1144

3. UDPMurAc(oyl-L-Ala-D-gamma-Glu-L-Lys-D-Ala-D-Ala):undecaprenyl-, EC 2.7.8.13
   Undecaprenylphosphate + UDP-N-acetylmuramoyl-L-alanyl-D-glutamyl-6-carboxy-L-lysyl-D-alanyl-_D-alanine => UMP + Undecaprenyl-diphospho-N-acetylmuramoyl-L-alanyl-D-glutamyl-meso-2-6-diaminopimeloyl-D-alanyl-D-alanine  (cytosol)
   Genes: mmp1423

4. UDP-N-acetylglucosamine-N-acetylmuramyl-(pentapeptide)pyrophosphoryl-undecaprenol N-acetylglucosamine transferase, EC 2.4.1.227
   UDP-N-acetylglucosamine + Undecaprenyl-diphospho-N-acetylmuramoyl-L-alanyl-D-glutamyl-meso-2-6-diaminopimeloyl-D-alanyl-D-alanine => UDP + Undecaprenyl-diphospho-N-acetylmuramoyl-N-acetylglucosamine-L-ala-D-glu-meso-2-6-diaminopimeloyl-D-ala-D-ala  (cytosol)
   Genes: mmp0403